The Consensus Genome-Scale Metabolic Model of Yeast (ModelSEED/ModelSEEDDatabase): Butanoate metabolism
Organism: an organism or community that the file does not name
10 reactions and 8 genes.

- (R,R)-2,3-butanediol + NAD ⇌ (R)-acetoin + H+ + NADH in the cytoplasm. (R,R)-butanediol dehydrogenase (EC 1.1.1.4), encoded by COBRAProtein14 [BDH1].
- 2-oxobutanoate + H+ + pyruvate → (S)-2-acetyl-2-hydroxybutanoate + carbon dioxide in the mitochondrion. 2-aceto-2-hydroxybutanoate synthase (EC 2.2.1.6), encoded by (COBRAProtein98 [ILV6] and COBRAProtein682 [ILV2]) or COBRAProtein682 [ILV2]. PMID 8972574.
- H+ + 2 pyruvate → 2-acetyllactic acid + carbon dioxide in the mitochondrion. acetolactate synthase (EC 2.2.1.6), encoded by (COBRAProtein98 [ILV6] and COBRAProtein682 [ILV2]) or COBRAProtein682 [ILV2]. PMID 8972574.
- 2 acetyl-CoA ⇌ acetoacetyl-CoA + coenzyme A in the cytoplasm. acetyl-CoA C-acetyltransferase (EC 2.3.1.9), encoded by COBRAProtein843 [ERG10].
- acetoacetyl-CoA + acetyl-CoA + H2O → 3-hydroxy-3-methylglutaryl-CoA + coenzyme A + H+ in the cytoplasm. hydroxymethylglutaryl CoA synthase (EC 2.3.3.10), encoded by COBRAProtein666 [ERG13].
- 2 acetyl-CoA ⇌ acetoacetyl-CoA + coenzyme A in the mitochondrion. acetyl-CoA C-acetyltransferase (EC 2.3.1.9), encoded by COBRAProtein843 [ERG10].
- acetoacetyl-CoA + acetyl-CoA + H2O → 3-hydroxy-3-methylglutaryl-CoA + coenzyme A + H+ in the mitochondrion. hydroxymethylglutaryl CoA synthase (EC 2.3.3.10), encoded by COBRAProtein666 [ERG13].
- 2-oxoglutarate + gamma-aminobutyrate → L-glutamate + succinic semialdehyde in the cytoplasm. 4-aminobutyrate transaminase (EC 2.6.1.19), encoded by COBRAProtein337 [UGA1]. PMID 10590462.
- H+ + L-glutamate → carbon dioxide + gamma-aminobutyrate in the cytoplasm. glutamate decarboxylase (EC 4.1.1.15), encoded by COBRAProtein699 [GAD1]. PMID 11031268.
- H2O + NADP(+) + succinic semialdehyde → 2 H+ + NADPH + succinate in the cytoplasm. succinate-semialdehyde dehydrogenase (NADP) (EC 1.2.1.16), encoded by COBRAProtein35 [UGA2]. PMID 11031268.